One subsystem of AGORA2 Helicobacter pylori GAM119Bi, a genome-scale metabolic model of Helicobacter pylori GAM119Bi, version 2.01: 12 reactions and 11 genes.
Reactions are grouped by the subsystem they have in other AGORA2 strains.

1. 3,4-Dihydroxy-2-butanone-4-phosphate synthase, EC 4.1.99.12
   D-ribulose 5-phosphate(2-) → 3,4-dihydroxy-2-butanone 4-phosphate + Formate + H+  (cytoplasm)
   Genes: 1159028.3.1087_6.peg

2. riboflavin synthase, EC 2.5.1.9
   4-(1-D-Ribitylamino)-5-aminouracil + 3,4-dihydroxy-2-butanone 4-phosphate → 6,7-Dimethyl-8-(1-D-ribityl)lumazine + 2 H2O + phosphate  (cytoplasm)
   Genes: 1159028.3.417_8.peg

3. riboflavin synthase, EC 2.5.1.9
   2 6,7-Dimethyl-8-(1-D-ribityl)lumazine → 4-(1-D-Ribitylamino)-5-aminouracil + Riboflavin  (cytoplasm)
   Genes: 1159028.3.434_10.peg

4. Riboflavin Kinase, EC 2.7.1.26
   ATP + Riboflavin → ADP + FMN + H+  (cytoplasm)
   Genes: 1159028.3.1291_17_19.peg

5. FMN Adenylyltransferase, EC 2.7.7.2
   ATP + FMN + H+ → FAD + Diphosphate  (cytoplasm)
   Genes: 1159028.3.1291_17_19.peg

6. diaminohydroxyphosphoribosylaminopryrimidine deaminase (25drapp), EC 3.5.4.26
   2,5-Diamino-6-(ribosylamino)-4-(3H)-pyrimidinone 5-phosphate + H2O + H+ → 5-Amino-6-(5-phosphoribosylamino)uracil + Ammonium  (cytoplasm)
   Genes: 1159028.3.926_2_5.peg

7. 5-amino-6-(5-phosphoribosylamino)uracil reductase, EC 1.1.1.193
   5-Amino-6-(5-phosphoribosylamino)uracil + H+ + NADPH → 5-Amino-6-(5-phosphoribitylamino)uracil + NADP+  (cytoplasm)
   Genes: 1159028.3.926_2_5.peg

8. Ferroxidase, EC 1.16.3.1
   4 Fe2+ + 4 H+ + O2 → 4 Fe3+ + 2 H2O  (cytoplasm)
   Genes: HMPREF1400_RS06775

9. GTP cyclohydrolase II, EC 3.5.4.25
   GTP + 3 H2O → 2,5-Diamino-6-hydroxy-4-(5-phosphoribosylamino)-pyrimidine + Formate + 2 H+ + Diphosphate  (cytoplasm)
   Genes: 1159028.3."1084.peg or 1159028.3.1087_6".peg

10. diaminohydroxyphosphoribosylaminopyrimidine deaminase, EC 3.5.4.26
   2,5-Diamino-6-hydroxy-4-(5-phosphoribosylamino)-pyrimidine + H2O + H+ → 5-Amino-6-(5-phosphoribosylamino)uracil + Ammonium  (cytoplasm)
   Genes: HMPREF1400_RS04395 and HMPREF1400_RS04395

11. GTP diphosphokinase, EC 2.7.6.5
   ATP + GTP → AMP + Guanosine 3-diphosphate 5-triphosphate + H+  (cytoplasm)
   Genes: HMPREF1400_RS02940

12. 5-Nucleotidase (dTMP), EC 3.1.3.35, 3.1.3.5, 3.1.3.89
   H2O + NMN → phosphate + N-Ribosylnicotinamide  (cytoplasm)
   Genes: WP_001937458.1

Genes: 1159028.3.926_2_5.peg, 1159028.3.1087_6.peg, HMPREF1400_RS04395, HMPREF1400_RS06775, 1159028.3.1291_17_19.peg, 1159028.3."1084.peg, 1159028.3.1087_6".peg, HMPREF1400_RS02940, WP_001937458.1, 1159028.3.417_8.peg, 1159028.3.434_10.peg

Subsystem: Vitamin B2 metabolism